Peptidoglycan biosynthesis in Legionella lansingensis
Subsystem of 45067.5 (emmamglass/ProbioticsAndWomensHealth), a genome-scale metabolic model of Legionella lansingensis. It holds 6 reactions and 9 genes.
The model file names no subsystems; reactions are grouped by the subsystem or pathway that their identifiers have in BiGG, VMH, KEGG or MetaCyc, so a group may be only a fragment of its pathway.
Gene identifiers with a prefix, such as psed:DM292_00360, appear to be sequence matches in KEGG and can belong to other species.

reaction | equation | compartment | EC | gene rule | PMID
Undecaprenyl-diphosphate phosphohydrolase | Bactoprenyl diphosphate + H2O => Undecaprenylphosphate + Phosphate + 2 H+ | cytosol | 3.6.1.27 | psed:DM292_00360 | -
Udpmurac(Oyl-L-Ala-D-Gamma-Glu-L-Lys-D-Ala-D-Ala):Undecaprenyl-Phosphate Phospho-N-Acetylmuramoyl-Pentapeptide-Transferase | UDPMurAc(oyl-L-Ala-D-gamma-Glu-L-Lys-D-Ala-D-Ala) + Undecaprenylphosphate <=> MurAc(oyl-L-Ala-D-gamma-Glu-L-Lys-D-Ala-D-Ala)-diphospho- undecaprenol + UMP | cytosol | 2.7.8.13 | llg:44548918_02414 | -
Udp-N-Acetylmuramoyl-L-Alanyl-Gamma-D-Glutamyl-Meso-2,6-Diaminopimeloyl-D-Alanyl-D-Alanine:Undecaprenyl-Phosphate Phospho-N-Acetylmuramoyl-Pentapeptide-Transferase | Undecaprenylphosphate + UDP-N-acetylmuramoyl-L-alanyl-D-glutamyl-6-carboxy-L-lysyl-D-alanyl- D-alanine <=> UMP + Undecaprenyl-diphospho-N-acetylmuramoyl-L-alanyl-D-glutamyl-meso-2-6-diaminopimeloyl-D-alanyl-D-alanine | cytosol | 2.7.8.13 | llg:44548918_02414 | -
Udp-N-Acetyl-D-Glucosamine:Undecaprenyl-Diphospho-N-Acetylmuramoyl-L-Alanyl-Gamma-D-Glutamyl-Meso-2,6-Diaminopimeloyl-D-Alanyl-D-Alanine 4-Beta-N-Acetylglucosaminlytransferase | Undecaprenyl-diphospho-N-acetylmuramoyl-L-alanyl-D-glutamyl-meso-2-6-diaminopimeloyl-D-alanyl-D-alanine + UDP-N-acetylglucosamine <=> Undecaprenyl-diphospho-N-acetylmuramoyl--N-acetylglucosamine-L-ala-D-glu-meso-2-6-diaminopimeloyl-D-ala-D-ala + UDP | cytosol | 2.4.1.227 | lxy:O159_16300 or llg:44548918_01711 | -
Udp-N-Acetyl-D-Glucosamine:N-Acetyl-Alpha-D-Muramyl(Oyl-L-Ala-Gamma-D-Glu-L-Lys-D-Ala-D-Ala)-Diphosphoundecaprenol 4-Beta-N-Acetylglucosaminlytransferase | MurAc(oyl-L-Ala-D-gamma-Glu-L-Lys-D-Ala-D-Ala)-diphospho- undecaprenol + UDP-N-acetylglucosamine <=> Undecaprenyl-diphospho-N-acetylmuramoyl-(N-acetylglucosamine)-L-alanyl-gamma-D-glutamyl-L-lysyl-D-alanyl-D-alanine + UDP | cytosol | 2.4.1.227 | lxy:O159_16300 or llg:44548918_01711 | -
Udp-N-Acetylmuramoyl-L-Alanyl-D-Glutamyl-L-Lysine:Alanyl-D-Alanine Ligase (Adp-Forming) | UDP-N-acetylmuramoyl-L-alanyl-D-glutamyl-L-lysine + ATP + Ala-Ala <=> UDP-N-acetylmuramoyl-L-alanyl-D-glutamyl-L-lysyl-D-alanyl-D-alanine + ADP + Phosphate + H+ | cytosol | 6.3.2.10 | halk:CUU95_12670 or mmc:Mmcs_4665 or net:Neut_0908 or hmo:HM1_1592 or llg:44548918_02415 | -